Phenylalanine metabolism - Gordonia sp. SMJS1
KEGG pathway gos00360
Organism: Gordonia sp. SMJS1 (Prokaryotes > Bacteria > Actinomycetota > Gordonia)
Projected from a reference pathway through KEGG orthologs, so not all of it need apply to this organism.
Only part of this genome's gene assignments is listed here.
Class: Metabolism > Amino acid metabolism

Reactions
* 4-Hydroxy-2-oxopentanoate => Acetaldehyde. Acetaldehyde + Pyruvate <=> 4-Hydroxy-2-oxopentanoate (R00750, EC 4.1.3.39). Catalysed by 4-hydroxy 2-oxovalerate aldolase: dmpG (QAD21_04070), dmpG (QAD21_20920).
* 5-Carboxy-2-pentenoyl-CoA => (3S)-3-Hydroxyadipyl-CoA. 5-Carboxy-2-pentenoyl-CoA + H2O <=> (3S)-3-Hydroxyadipyl-CoA (R06942, EC 4.2.1.17). Catalysed by enoyl-CoA hydratase: QAD21_04055, QAD21_16400, QAD21_20375.
* 2-Phenylacetamide => Phenylacetic acid. 2-Phenylacetamide + H2O <=> Phenylacetic acid + Ammonia (R02540, EC 3.5.1.4). Catalysed by amidase: QAD21_03145, QAD21_22490.
* L-Phenylalanine => 2-Phenylacetamide. L-Phenylalanine + Oxygen <=> 2-Phenylacetamide + CO2 (R00698, EC 1.11.1.21). Catalysed by catalase-peroxidase: katG (QAD21_13600), katG (QAD21_20180).
